# Mismatch repair - Mycobacterium canettii CIPT 140060008
KEGG pathway mcq03430
Organism: Mycobacterium canettii CIPT 140060008 (Prokaryotes > Bacteria > Actinomycetota > Mycobacterium)
Genes are placed on KEGG's reference pathway by orthology. The organism may not use every step.
Class: Genetic Information Processing > Replication and repair

DNA mismatch repair (MMR) is a highly conserved biological pathway that plays a key role in maintaining genomic stability. MMR corrects DNA mismatches generated during DNA replication, thereby preventing mutations from becoming permanent in dividing cells. MMR also suppresses homologous recombination and was recently shown to play a role in DNA damage signaling. Defects in MMR are associated with genome-wide instability, predisposition to certain types of cancer including HNPCC, resistance to certain chemotherapeutic agents, and abnormalities in meiosis and sterility in mammalian systems. The Escherichia coli MMR pathway has been extensively studied and is well characterized. In E. coli, the mismatch-activated MutS-MutL-ATP complex licenses MutH to incise the nearest unmethylated GATC sequence. UvrD and an exonuclease generate a gap. This gap is filled by pol III and DNA ligase. The GATC sites are then methylated by Dam. Several human MMR proteins have been identified based on their homology to E. coli MMR proteins. These include human homologs of MutS and MutL. Although E. coli MutS and MutL proteins are homodimers, human MutS and MutL homologs are heterodimers. The role of hemimethylated dGATC sites as a signal for strand discrimination is not conserved from E. coli to human. Human MMR is presumed to be nick-directed in vivo, and is thought to discriminate daughter and template strands using a strand-specific nick.

Genes
uvrD (BN44_11049): Putative ATP-dependent DNA helicase II UvrD1 [K03657; EC 5.6.2.4]
uvrD (BN44_60713): Putative ATP-dependent DNA helicase II UvrD2 [K03657; EC 5.6.2.4]
BN44_60717: Putative ATP-dependent DNA helicase [K03657; EC 5.6.2.4]
xseA (BN44_11233): Exodeoxyribonuclease VII large subunit XseA (Exonuclease VII large subunit) [K03601; EC 3.1.11.6]
xseB (BN44_11232): Exodeoxyribonuclease VII small subunit XseB (Exonuclease VII small subunit) [K03602; EC 3.1.11.6]
ssb (BN44_10063): Putative single-strand binding protein Ssb (helix-destabilizing protein) [K03111]
BN44_50463: Single-stranded DNA-binding protein [K03111]
dnaE (BN44_20111): Putative DNA polymerase III (alpha chain) DnaE1 (DNA nucleotidyltransferase) [K02337; EC 2.7.7.7]
dnaN (BN44_10006): DNA polymerase III (Beta chain) DnaN (DNA nucleotidyltransferase) [K02338; EC 2.7.7.7]
dnaZX (BN44_120120): DNA polymerase III (subunit gamma/tau) DnaZ/X [K02343; EC 2.7.7.7]
BN44_50385: Conserved protein of unknown function [K02340; EC 2.7.7.7]
BN44_120033: DNA polymerase [K02341; EC 2.7.7.7]
BN44_120110: Putative DNA Polymerase III (epsilon subunit) DnaQ [K02342; EC 2.7.7.7]
BN44_50128: Conserved protein of unknown function [K02342; EC 2.7.7.7]
ligA (BN44_60502): Putative DNA ligase [NAD dependent] LigA (polydeoxyribonucleotide synthase [NAD+]) [K01972; EC 6.5.1.2]
